Propanoate metabolism in Streptococcus pyogenes Alab49
Subsystem of 487215.4 (emmamglass/PATHGENN), a genome-scale metabolic model of Streptococcus pyogenes Alab49. It holds 5 reactions and 10 genes.
The model file names no subsystems; reactions are grouped by the subsystem or pathway that their identifiers have in BiGG, VMH, KEGG or MetaCyc, so a group may be only a fragment of its pathway.
Identifiers like achr:C2U31_11105 are KEGG genes, often of other species, which seem to stand in for this genome's matching genes.

reaction | equation | compartment | EC | gene rule | PMID
ATP:propanoate phosphotransferase | Propionate + ATP ⇌ ADP + Propionyl phosphate | cytosol | 2.7.2.1, 2.7.2.15 | achr:C2U31_11105 or spy:SPy_0109 | -
PTAALT-RXN | Propionyl-CoA + Phosphate ⇌ Propionyl phosphate + CoA | cytosol | 2.3.1.-, 2.3.1.222, 2.3.1.8 | sps:SPs0988 | -
Acetoacetyl-CoA:acetate CoA-transferase | Acetate + Acetoacetyl-CoA ⇌ Acetyl-CoA + Acetoacetate | cytosol | 2.8.3.-, 2.8.3.8 | spg:SpyM3_0109 or spy:SPy_0142 or spy:SPy_1638 or sph:MGAS10270_Spy1463 | -
2-Hydroxybutyrate:NAD+ oxidoreductase | 2-Hydroxybutyrate + NAD ⇌ NADH + H+ + 2-Oxobutyrate | cytosol | 1.1.1.27 | spy:SPy_1151 | -
2-Oxobutanoate formate lyase | 2-Oxobutyrate + CoA ⇌ Formate + Propionyl-CoA | cytosol | 2.3.1.-, 2.3.1.54 | stz:SPYALAB49_001725 or spy:SPy_1849 | -